C2R09 (sirno/niche_expansion_data): Methylglyoxal Metabolism
Organism: an organism or community that the file does not name
5 reactions and 10 genes.
The model file names no subsystems; reactions are grouped by the subsystem or pathway that their identifiers have in BiGG, VMH, KEGG or MetaCyc, so a group may be only a fragment of its pathway.

1. Lacaldehyde reductase (R-propane-1,2-diol forming), EC 1.1.1.77
   H+ + D-Lactaldehyde + NADH <=> (R)-Propane-1,2-diol + NAD+  (cytosol)
   Genes: SEED_fig_6666666_289153_peg_2137

2. Methylglyoxal synthase, EC 4.2.3.3
   Dihydroxyacetone phosphate => Methylglyoxal + Phosphate  (cytosol)
   Genes: SEED_fig_6666666_289153_peg_2305 (can also be spontaneous)

3. Aldose reductase (methylglyoxal), EC 1.1.1.-
   H+ + Methylglyoxal + NADPH => Acetol + NADP+  (cytosol)
   Genes: SEED_fig_6666666_289153_peg_1063 or SEED_fig_6666666_289153_peg_1513 or SEED_fig_6666666_289153_peg_1807 or SEED_fig_6666666_289153_peg_2856 or SEED_fig_6666666_289153_peg_533

4. Lactoylglutathione lyase, EC 4.4.1.5
   Reduced glutathione + Methylglyoxal => (R)-S-Lactoylglutathione  (cytosol)
   Genes: SEED_fig_6666666_289153_peg_1900 or SEED_fig_6666666_289153_peg_30

5. Hydroxyacylglutathione hydrolase, EC 3.1.2.6
   H2O + (R)-S-Lactoylglutathione => Reduced glutathione + H+ + D-Lactate  (cytosol)
   Genes: SEED_fig_6666666_289153_peg_2864